ecKmarx (ecModels, model): Zeatin biosynthesis
Organism: an organism that the file does not name
4 reactions and 1 gene.

1. delta2-isopentenyl-diphosphate:tRNA isopentenyltransferase (No1)
   diphosphate + tRNA containing 6-isopentenyladenosine + 0.00027778 prot_W0TAL6 → prenyl diphosphate + tRNA  (cytoplasm)
   Genes: miaA

2. delta2-isopentenyl-diphosphate:tRNA isopentenyltransferase (reversible) (No1)
   prenyl diphosphate + tRNA + 0.00027778 prot_W0TAL6 → diphosphate + tRNA containing 6-isopentenyladenosine  (cytoplasm)
   Genes: miaA

3. delta2-isopentenyl-diphosphate:tRNA isopentenyltransferase (No1)
   diphosphate [mitochondrion] + tRNA containing 6-isopentenyladenosine [mitochondrion] + 0.00027778 prot_W0TAL6 [cytoplasm] → prenyl diphosphate [mitochondrion] + tRNA [mitochondrion]
   Genes: miaA

4. delta2-isopentenyl-diphosphate:tRNA isopentenyltransferase (reversible) (No1)
   prenyl diphosphate [mitochondrion] + tRNA [mitochondrion] + 0.00027778 prot_W0TAL6 [cytoplasm] → diphosphate [mitochondrion] + tRNA containing 6-isopentenyladenosine [mitochondrion]
   Genes: miaA